Pathway: Lipoic acid metabolism - Salmonella enterica subsp. enterica serovar Typhi Ty21a
KEGG pathway sent00785
Organism: Salmonella enterica subsp. enterica serovar Typhi Ty21a (Prokaryotes > Bacteria > Enterobacteria > Salmonella)
Projected from a reference pathway through KEGG orthologs, so not all of it need apply to this organism.
Class: Metabolism > Metabolism of cofactors and vitamins

## Pyruvate oxidation, pyruvate => acetyl-CoA (module M00307, complete in this genome)
(1) Pyruvate + Thiamin diphosphate => 2-(alpha-Hydroxyethyl)thiamine diphosphate. Pyruvate + Thiamin diphosphate <=> 2-(alpha-Hydroxyethyl)thiamine diphosphate + CO2 (R00014, EC 1.2.4.1). Catalysed by pyruvate dehydrogenase E1 component: aceE (TY21A_00815).
(2) 2-(alpha-Hydroxyethyl)thiamine diphosphate + Enzyme N6-(lipoyl)lysine <=> [Dihydrolipoyllysine-residue acetyltransferase] S-acetyldihydrolipoyllysine + Thiamin diphosphate (R03270, EC 1.2.4.1). Catalysed by pyruvate dehydrogenase E1 component: aceE.
(3) [Dihydrolipoyllysine-residue acetyltransferase] S-acetyldihydrolipoyllysine => Acetyl-CoA + Enzyme N6-(dihydrolipoyl)lysine. Acetyl-CoA + Enzyme N6-(dihydrolipoyl)lysine <=> CoA + [Dihydrolipoyllysine-residue acetyltransferase] S-acetyldihydrolipoyllysine (R02569, EC 2.3.1.12). Catalysed by pyruvate dehydrogenase E2 component (dihydrolipoyllysine-residue acetyltransferase): aceF (TY21A_00820).
* Alternative to steps 1-3: Pyruvate => Acetyl-CoA. Pyruvate + CoA + NAD+ <=> Acetyl-CoA + CO2 + NADH + H+ (R00209, EC 1.2.1.104). Catalysed by pyruvate dehydrogenase E1 component: aceE; dihydrolipoyl dehydrogenase: TY21A_00825; pyruvate dehydrogenase E2 component (dihydrolipoyllysine-residue acetyltransferase): aceF. Alternatively: 2 Reduced ferredoxin + Acetyl-CoA + CO2 + 2 H+ <=> 2 Oxidized ferredoxin + Pyruvate + CoA (R01196, EC 1.2.7.1). Catalysed by pyruvate-ferredoxin/flavodoxin oxidoreductase: TY21A_07890. Alternatively: Pyruvate + CoA + Oxidized flavodoxin <=> Acetyl-CoA + CO2 + Reduced flavodoxin (R10866, EC 1.2.8.1). Catalysed by pyruvate-ferredoxin/flavodoxin oxidoreductase: TY21A_07890.
(4) Enzyme N6-(dihydrolipoyl)lysine <=> Enzyme N6-(lipoyl)lysine. Enzyme N6-(dihydrolipoyl)lysine + NAD+ <=> Enzyme N6-(lipoyl)lysine + NADH + H+ (R07618, EC 1.8.1.4). Catalysed by dihydrolipoyl dehydrogenase: TY21A_00825.

## Lipoic acid biosynthesis, plants and bacteria, octanoyl-ACP => dihydrolipoyl-E2/H (module M00881, complete in this genome)
(1) Octanoyl-[acp] => [Lipoyl-carrier protein E2]-N6-octanoyl-L-lysine. Octanoyl-[acp] + Lipoyl-carrier protein E2 <=> [Lipoyl-carrier protein E2]-N6-octanoyl-L-lysine + Acyl-carrier protein (R12427, EC 2.3.1.181). Catalysed by lipoyl(octanoyl) transferase: TY21A_11320.
(2) [Lipoyl-carrier protein E2]-N6-octanoyl-L-lysine => Enzyme N6-(dihydrolipoyl)lysine. [Lipoyl-carrier protein E2]-N6-octanoyl-L-lysine + [Fe-S] cluster scaffold protein carrying a [4Fe-4S]2+ cluster + 2 S-Adenosyl-L-methionine + 2 Reduced [2Fe-2S] ferredoxin + 8 H+ <=> Enzyme N6-(dihydrolipoyl)lysine + [Fe-S] cluster scaffold protein + 2 Hydrogen sulfide + 4 Fe2+ + 2 L-Methionine + 2 5'-Deoxyadenosine + 2 Oxidized [2Fe-2S] ferredoxin (R12423, EC 2.8.1.8). Catalysed by lipoyl synthase: TY21A_11330.
(3) From the substrate of step 1: Octanoyl-[acp] => [Glycine cleavage system H]-N6-octanoyl-L-lysine. Octanoyl-[acp] + Glycine cleavage system H <=> [Glycine cleavage system H]-N6-octanoyl-L-lysine + Acyl-carrier protein (R12428, EC 2.3.1.181). Catalysed by lipoyl(octanoyl) transferase: TY21A_11320.
(4) [Glycine cleavage system H]-N6-octanoyl-L-lysine => Dihydrolipoylprotein. [Glycine cleavage system H]-N6-octanoyl-L-lysine + [Fe-S] cluster scaffold protein carrying a [4Fe-4S]2+ cluster + 2 S-Adenosyl-L-methionine + 2 Reduced [2Fe-2S] ferredoxin + 8 H+ <=> Dihydrolipoylprotein + [Fe-S] cluster scaffold protein + 2 Hydrogen sulfide + 4 Fe2+ + 2 L-Methionine + 2 5'-Deoxyadenosine + 2 Oxidized [2Fe-2S] ferredoxin (R12424, EC 2.8.1.8). Catalysed by lipoyl synthase: TY21A_11330.

## Glycine cleavage system (module M00621, complete in this genome)
(1) Glycine + Lipoylprotein <=> [Protein]-S8-aminomethyldihydrolipoyllysine + CO2 (R03425, EC 1.4.4.2). Catalysed by glycine cleavage system P protein (glycine dehydrogenase): TY21A_15025.
(2) [Protein]-S8-aminomethyldihydrolipoyllysine + Tetrahydrofolate <=> Dihydrolipoylprotein + 5,10-Methylenetetrahydrofolate + Ammonia (R04125, EC 2.1.2.10). Catalysed by glycine cleavage system T protein (aminomethyltransferase): gcvT (TY21A_15035).
(3) Dihydrolipoylprotein <=> Lipoylprotein. Dihydrolipoylprotein + NAD+ <=> Lipoylprotein + NADH + H+ (R03815, EC 1.8.1.4). Catalysed by dihydrolipoyl dehydrogenase: TY21A_00825.
(4) From the substrate of step 2: Glycine + Tetrahydrofolate => Ammonia + 5,10-Methylenetetrahydrofolate. Glycine + Tetrahydrofolate + NAD+ <=> 5,10-Methylenetetrahydrofolate + Ammonia + CO2 + NADH + H+ (R01221, EC 1.4.1.27). Catalysed by glycine cleavage system P protein (glycine dehydrogenase): TY21A_15025; dihydrolipoyl dehydrogenase: TY21A_00825; glycine cleavage system T protein (aminomethyltransferase): gcvT; glycine cleavage system H protein: TY21A_15030.

## Further reactions
* 2-Oxoglutarate + Thiamin diphosphate => 3-Carboxy-1-hydroxypropyl-ThPP. 2-Oxoglutarate + Thiamin diphosphate <=> 3-Carboxy-1-hydroxypropyl-ThPP + CO2 (R00621, EC 1.2.4.2). Catalysed by 2-oxoglutarate dehydrogenase E1 component: sucA (TY21A_10870).
* 3-Carboxy-1-hydroxypropyl-ThPP + Enzyme N6-(lipoyl)lysine <=> [Dihydrolipoyllysine-residue succinyltransferase] S-succinyldihydrolipoyllysine + Thiamin diphosphate (R03316, EC 1.2.4.2). Catalysed by 2-oxoglutarate dehydrogenase E1 component: sucA.
* [Dihydrolipoyllysine-residue succinyltransferase] S-glutaryldihydrolipoyllysine => Enzyme N6-(dihydrolipoyl)lysine + Glutaryl-CoA. Glutaryl-CoA + Enzyme N6-(dihydrolipoyl)lysine <=> CoA + [Dihydrolipoyllysine-residue succinyltransferase] S-glutaryldihydrolipoyllysine (R02571, EC 2.3.1.61). Catalysed by 2-oxoglutarate dehydrogenase E2 component (dihydrolipoamide succinyltransferase): TY21A_10865.
* [Dihydrolipoyllysine-residue succinyltransferase] S-succinyldihydrolipoyllysine => Succinyl-CoA + Enzyme N6-(dihydrolipoyl)lysine. Succinyl-CoA + Enzyme N6-(dihydrolipoyl)lysine <=> CoA + [Dihydrolipoyllysine-residue succinyltransferase] S-succinyldihydrolipoyllysine (R02570, EC 2.3.1.61). Catalysed by 2-oxoglutarate dehydrogenase E2 component (dihydrolipoamide succinyltransferase): TY21A_10865.
* (R)-Lipoate => Lipoyl-AMP. ATP + (R)-Lipoate <=> Diphosphate + Lipoyl-AMP (R07770, EC 6.3.1.20). Catalysed by lipoate---protein ligase: lplA (TY21A_23495).
* Octanoic acid => [Lipoyl-carrier protein E2]-N6-octanoyl-L-lysine. ATP + Octanoic acid + Lipoyl-carrier protein E2 <=> [Lipoyl-carrier protein E2]-N6-octanoyl-L-lysine + AMP + Diphosphate (R12429, EC 6.3.1.20). Catalysed by lipoate---protein ligase: lplA.
* (R)-Lipoate => Lipoylprotein. ATP + (R)-Lipoate + Glycine cleavage system H <=> Lipoylprotein + AMP + Diphosphate (R12433, EC 6.3.1.20). Catalysed by lipoate---protein ligase: lplA.
* Dihydrolipoate => Dihydrolipoyl-AMP. ATP + Dihydrolipoate <=> Dihydrolipoyl-AMP + Diphosphate (R12434). Catalysed by lipoate---protein ligase: lplA.
* (R)-Lipoate => Enzyme N6-(lipoyl)lysine. ATP + (R)-Lipoate + Lipoyl-carrier protein E2 <=> Enzyme N6-(lipoyl)lysine + AMP + Diphosphate (R12449, EC 6.3.1.20). Catalysed by lipoate---protein ligase: lplA.

## Modules complete in this genome
* Glycine cleavage system (M00621)
* Pyruvate oxidation, pyruvate => acetyl-CoA (M00307)
* Lipoic acid biosynthesis, plants and bacteria, octanoyl-ACP => dihydrolipoyl-E2/H (M00881)
